iUTI89_1310 (pascalaldo/bigg_models_data): genome-scale metabolic model of an organism or community that the file does not name
File iUTI89_1310.xml in the GitHub repository pascalaldo/bigg_models_data.

The model has 2727 reactions, 1943 metabolites and 1309 genes. Metabolites by compartment: cytosol 1084, periplasm 474, extracellular space 385.
The model file names no subsystems; reactions are grouped by the subsystem or pathway that their identifiers have in BiGG, VMH, KEGG or MetaCyc, so a group may be only a fragment of its pathway.

Subsystems (reactions, genes):
- Transport, Inner Membrane: 331, 237
- Transport, Outer Membrane Porin: 289, 7
- Glycerophospholipid metabolism: 248, 26
- Cofactor and Prosthetic Group Biosynthesis: 227, 179
- Exchange and demand reactions: 219, 0
- Exchange/demand reaction: 173, 0
- Alternate Carbon Metabolism: 172, 151
- Nucleotide Salvage Pathway: 141, 85
- Cell Envelope Biosynthesis: 134, 53
- Inorganic Ion Transport and Metabolism: 118, 73
- Lipopolysaccharide Biosynthesis / Recycling: 69, 50
- Membrane Lipid Metabolism: 49, 15
- Oxidative Phosphorylation: 47, 85
- Transport, Outer Membrane: 46, 25
- Arginine and proline metabolism: 41, 39
- Murein Recycling: 37, 28
- Transport: 26, 23
- Purine and Pyrimidine Biosynthesis: 25, 22
- Tyrosine, Tryptophan, and Phenylalanine Metabolism: 23, 24
- tRNA charging: 22, 23
- Glycolysis / Gluconeogenesis: 22, 32
- Reactions with no subsystem: 19, 24
- Valine, leucine, and isoleucine metabolism: 17, 17
- Threonine and Lysine Metabolism: 17, 17
- Murein Biosynthesis: 16, 11
- Citric Acid Cycle: 14, 21
- Cysteine Metabolism: 14, 23
- Methionine Metabolism: 14, 13
- Glycine and Serine Metabolism: 14, 14
- Pentose phosphate pathway: 12, 13
- Pyruvate metabolism: 11, 28
- Nitrogen metabolism: 11, 17
- Histidine metabolism: 10, 9
- Methylglyoxal Metabolism: 9, 8
- Alanine and Aspartate Metabolism: 9, 12
- Folate Metabolism: 9, 10
- Anaplerotic Reactions: 8, 10
- Transport, periplasmatic: 7, 2
- Glutamate metabolism: 6, 9
- Glyoxylate Metabolism: 4, 4
- Lysine metabolism: 3, 3
- Alternate Carbon source: 3, 5
- Alternate Carbon: 2, 1
- Biomass and maintenance functions: 2, 1
- ROS Detoxification: 2, 4
- Respiration: 2, 1
- Glycine, serine, alanine, and threonine metabolism: 2, 2
- iron metabolism: 2, 2
- penicillin breakdown: 2, 4
- NAD Metabolism: 2, 3
- Glycine, serine and threonine metabolism: 1, 1
- Alternate Carbon and Nitrogen source, Amines and Polyamines Metabolism: 1, 1
- Other Amino Acid Metabolism: 1, 1
- Sulfite metabolism: 1, 1
- Iron uptake and metabolism: 1, 3
- Glutathione metabolism: 1, 1
- Butanoate metabolism: 1, 1
- Ubiquinone and other terpenoid-quinone biosynthesis: 1, 1
- Selenoamino acid metabolism: 1, 1
- Sulfur metabolism: 1, 2
- Cofactor and Prosthetic Group Metabolism: 1, 4
- Nucleotides and nucleic acids: 1, 0
- Translation: 1, 1
- Fatty acid oxidation: 1, 1
- Purine synthesis: 1, 1
- Tryptophan metabolism: 1, 1
- Transport, extracellular: 1, 0
- Benzoate degradation: 1, 1
- siderophore biosynthesis: 1, 1
- Aromatic Acid Breakdown: 1, 4
- Aminosugar metabolism: 1, 1
- Carbohydrate Metabolism: 1, 1
- TCA cycle: 1, 1
- Phenylalanine metabolism: 1, 1
- Fructose and mannose metabolism: 1, 1

Biomass reaction E. coli biomass objective function (iJO1366) - WT - with 53.95 GAM estimate: 0.000223 10-Formyltetrahydrofolate [cytosol] + 0.000223 2-Demethylmenaquinol 8 [cytosol] + 2.5e-05 [2Fe-2S] iron-sulfur cluster [cytosol] + 0.000248 [4Fe-4S] iron-sulfur cluster [cytosol] + 0.000223 5-Methyltetrahydrofolate [cytosol] + 0.000279 Acetyl-CoA [cytosol] + 0.000223 Adenosylcobalamin [cytosol] + 0.499149 L-Alanine [cytosol] + 0.000223 S-Adenosyl-L-methionine [cytosol] + 0.28742 L-Arginine [cytosol] + 0.234232 L-Asparagine [cytosol] + 0.234232 L-Aspartate [cytosol] + 54.12 ATP [cytosol] + 0.000116 bis-molybdopterin guanine dinucleotide [cytosol] + 2e-06 Biotin [cytosol] + 0.004952 Calcium [cytosol] + 0.000223 chorismate [cytosol] + 0.004952 Chloride [cytosol] + 0.002944 cardiolipin (tetrahexadecanoyl, n-C16:0) [periplasm] + 0.00229 cardiolipin (tetrahexadec-9-enoyl, n-C16:1) [periplasm] + 0.00118 cardiolipin (tetraoctadec-11-enoyl, n-C18:1) [periplasm] + 0.000168 Coenzyme A [cytosol] + 2.4e-05 Co2+ [cytosol] + 0.008151 core oligosaccharide lipid A [extracellular space] + 0.129799 CTP [cytosol] + 0.000674 Cu2+ [cytosol] + 0.088988 L-Cysteine [cytosol] + 0.024805 dATP [cytosol] + 0.025612 dCTP [cytosol] + 0.025612 dGTP [cytosol] + 0.024805 dTTP [cytosol] + 0.000223 Enterochelin [cytosol] + 0.000223 Flavin adenine dinucleotide oxidized [cytosol] + 0.006388 Fe2+ [cytosol] + 0.007428 Fe3+ [cytosol] + 0.255712 L-Glutamine [cytosol] + 0.255712 L-Glutamate [cytosol] + 0.595297 Glycine [cytosol] + 0.154187 Glycogen [cytosol] + 0.000223 Reduced glutathione [cytosol] + 0.209121 GTP [cytosol] + 48.7529 H2O [cytosol] + 0.000223 Heme O [cytosol] + 0.092056 L-Histidine [cytosol] + 0.282306 L-Isoleucine [cytosol] + 0.18569 potassium [cytosol] + 0.437778 L-Leucine [cytosol] + 3e-06 lipoate (protein bound) [cytosol] + 0.333448 L-Lysine [cytosol] + 3.1e-05 Malonyl-CoA [cytosol] + 0.149336 L-Methionine [cytosol] + 0.008253 magnesium [cytosol] + 0.000223 5,10-Methylenetetrahydrofolate [cytosol] + 0.000658 Mn2+ [cytosol] + 7e-06 Molybdate [cytosol] + 7e-06 molybdopterin cytosine dinucleotide [cytosol] + 7e-06 molybdopterin guanine dinucleotide [cytosol] + 0.000223 Menaquinol 8 [cytosol] + 0.001345 two linked disacharide tripeptide murein units (uncrosslinked, middle of chain) [periplasm] + 0.000605 two disacharide linked murein units, tripeptide crosslinked tetrapeptide (A2pm->D-ala) (middle of chain) [periplasm] + 0.005381 two linked disacharide tetrapeptide murein units (uncrosslinked, middle of chain) [periplasm] + 0.005448 two disacharide linked murein units, tetrapeptide corsslinked tetrapeptide (A2pm->D-ala) (middle of chain) [periplasm] + 0.000673 three disacharide linked murein units (tetrapeptide crosslinked tetrapeptide (A2pm->D-ala) & tetrapeptide corsslinked tetrapeptide (A2pm->D-ala)) (middle of chain) [periplasm] + 0.001787 Nicotinamide adenine dinucleotide [cytosol] + 4.5e-05 Nicotinamide adenine dinucleotide - reduced [cytosol] + 0.000112 Nicotinamide adenine dinucleotide phosphate [cytosol] + 0.000335 Nicotinamide adenine dinucleotide phosphate - reduced [cytosol] + 0.012379 Ammonium [cytosol] + 0.000307 nickel [cytosol] + 0.012366 phosphatidylethanolamine (dihexadecanoyl, n-C16:0) [cytosol] + 0.031798 phosphatidylethanolamine (dihexadecanoyl, n-C16:0) [periplasm] + 0.009618 phosphatidylethanolamine (dihexadec-9enoyl, n-C16:1) [cytosol] + 0.024732 phosphatidylethanolamine (dihexadec-9enoyl, n-C16:1) [periplasm] + 0.004957 phosphatidylethanolamine (dioctadec-11-enoyl, n-C18:1) [cytosol] + 0.012747 phosphatidylethanolamine (dioctadec-11-enoyl, n-C18:1) [periplasm] + 0.005707 Phosphatidylglycerol (dihexadecanoyl, n-C16:0) [cytosol] + 0.004892 Phosphatidylglycerol (dihexadecanoyl, n-C16:0) [periplasm] + 0.004439 Phosphatidylglycerol (dihexadec-9-enoyl, n-C16:1) [cytosol] + 0.003805 Phosphatidylglycerol (dihexadec-9-enoyl, n-C16:1) [periplasm] + 0.002288 Phosphatidylglycerol (dioctadec-11-enoyl, n-C18:1) [cytosol] + 0.001961 Phosphatidylglycerol (dioctadec-11-enoyl, n-C18:1) [periplasm] + 0.180021 L-Phenylalanine [cytosol] + 0.000223 Protoheme [cytosol] + 0.214798 L-Proline [cytosol] + 0.03327 Putrescine [cytosol] + 0.000223 Pyridoxal 5'-phosphate [cytosol] + 0.000223 Ubiquinol-8 [cytosol] + 0.000223 Riboflavin [cytosol] + 0.209684 L-Serine [cytosol] + 0.000223 Siroheme [cytosol] + 0.004126 Sulfate [cytosol] + 0.006744 Spermidine [cytosol] + 9.8e-05 Succinyl-CoA [cytosol] + 0.000223 5,6,7,8-Tetrahydrofolate [cytosol] + 0.000223 Thiamine diphosphate [cytosol] + 0.246506 L-Threonine [cytosol] + 0.055234 L-Tryptophan [cytosol] + 0.133993 L-Tyrosine [cytosol] + 5.5e-05 Undecaprenyl diphosphate [cytosol] + 0.140101 UTP [cytosol] + 0.411184 L-Valine [cytosol] + 0.000324 Zinc [cytosol] => 53.95 ADP [cytosol] + 53.95 H+ [cytosol] + 53.9459 Phosphate [cytosol] + 0.749831 Diphosphate [cytosol]

Biomass reaction E. coli biomass objective function (iJO1366) - core - with 53.95 GAM estimate: 0.000223 10-Formyltetrahydrofolate [cytosol] + 2.6e-05 [2Fe-2S] iron-sulfur cluster [cytosol] + 0.000223 2-Octaprenyl-6-hydroxyphenol [cytosol] + 0.00026 [4Fe-4S] iron-sulfur cluster [cytosol] + 0.513689 L-Alanine [cytosol] + 0.000223 S-Adenosyl-L-methionine [cytosol] + 0.295792 L-Arginine [cytosol] + 0.241055 L-Asparagine [cytosol] + 0.241055 L-Aspartate [cytosol] + 54.1248 ATP [cytosol] + 0.000122 bis-molybdopterin guanine dinucleotide [cytosol] + 2e-06 Biotin [cytosol] + 0.005205 Calcium [cytosol] + 0.005205 Chloride [cytosol] + 0.000576 Coenzyme A [cytosol] + 2.5e-05 Co2+ [cytosol] + 0.133508 CTP [cytosol] + 0.000709 Cu2+ [cytosol] + 0.09158 L-Cysteine [cytosol] + 0.026166 dATP [cytosol] + 0.027017 dCTP [cytosol] + 0.027017 dGTP [cytosol] + 0.026166 dTTP [cytosol] + 0.000223 Flavin adenine dinucleotide oxidized [cytosol] + 0.006715 Fe2+ [cytosol] + 0.007808 Fe3+ [cytosol] + 0.26316 L-Glutamine [cytosol] + 0.26316 L-Glutamate [cytosol] + 0.612638 Glycine [cytosol] + 0.215096 GTP [cytosol] + 48.6015 H2O [cytosol] + 0.094738 L-Histidine [cytosol] + 0.290529 L-Isoleucine [cytosol] + 0.195193 potassium [cytosol] + 0.019456 KDO(2)-lipid IV(A) [extracellular space] + 0.450531 L-Leucine [cytosol] + 0.343161 L-Lysine [cytosol] + 0.153686 L-Methionine [cytosol] + 0.008675 magnesium [cytosol] + 0.000223 5,10-Methylenetetrahydrofolate [cytosol] + 0.000691 Mn2+ [cytosol] + 7e-06 Molybdate [cytosol] + 0.013894 two disacharide linked murein units, pentapeptide crosslinked tetrapeptide (A2pm->D-ala) (middle of chain) [periplasm] + 0.001831 Nicotinamide adenine dinucleotide [cytosol] + 0.000447 Nicotinamide adenine dinucleotide phosphate [cytosol] + 0.013013 Ammonium [cytosol] + 0.000323 nickel [cytosol] + 0.017868 phosphatidylethanolamine (dihexadecanoyl, n-C16:0) [cytosol] + 0.045946 phosphatidylethanolamine (dihexadecanoyl, n-C16:0) [periplasm] + 0.054154 phosphatidylethanolamine (dihexadec-9enoyl, n-C16:1) [cytosol] + 0.02106 phosphatidylethanolamine (dihexadec-9enoyl, n-C16:1) [periplasm] + 0.185265 L-Phenylalanine [cytosol] + 0.000223 Protoheme [cytosol] + 0.221055 L-Proline [cytosol] + 0.000223 Pyridoxal 5'-phosphate [cytosol] + 0.000223 Riboflavin [cytosol] + 0.215792 L-Serine [cytosol] + 0.000223 Siroheme [cytosol] + 0.004338 Sulfate [cytosol] + 0.000223 5,6,7,8-Tetrahydrofolate [cytosol] + 0.000223 Thiamine diphosphate [cytosol] + 0.253687 L-Threonine [cytosol] + 0.056843 L-Tryptophan [cytosol] + 0.137896 L-Tyrosine [cytosol] + 5.5e-05 Undecaprenyl diphosphate [cytosol] + 0.144104 UTP [cytosol] + 0.423162 L-Valine [cytosol] + 0.000341 Zinc [cytosol] => 53.95 ADP [cytosol] + 53.95 H+ [cytosol] + 53.9457 Phosphate [cytosol] + 0.773903 Diphosphate [cytosol]